One subsystem of AGORA2 Enterococcus faecium E2134, a genome-scale metabolic model of Enterococcus faecium E2134, version 2.01: 12 reactions and 16 genes.

1. S-adenosylhomocysteine nucleosidase reversible, EC 3.2.2.9
   S-Adenosyl-L-homocysteine + H2O <-> Adenine + S-Ribosyl-L-homocysteine  (cytosol)
   Genes: OKE_RS14615 and OKE_RS14615

2. S-ribosylhomocysteine cleavage enzyme, EC 4.4.1.21
   S-Ribosyl-L-homocysteine -> 4,5-dihydroxy-2,3-pentanedione + L-homocysteine  (cytosol)
   Genes: OKE_RS14925

3. Cystathionine Beta-Synthase, EC 4.2.1.22
   L-homocysteine + L-serine -> L-cystathionine + H2O  (cytosol)
   Genes: 1138919.3.1819_8.peg or 1138919.3.865_5.peg

4. Cystathionine G-Lyase, EC 4.4.1.1
   L-cystathionine + H2O -> 2-Oxobutanoate + L-cysteine + Ammonium  (cytosol)
   Genes: OKE_RS14920

5. Cysteine Desulfhydrase, EC 4.4.1.1
   L-cysteine + H2O -> Hydrogen sulfide + Ammonium + Pyruvate  (cytosol)
   Genes: OKE_RS14920 or OKE_RS07360

6. cysteine synthase, EC 2.5.1.47
   O-Acetyl-L-serine + Hydrogen sulfide -> Acetate + L-cysteine + H+  (cytosol)
   Genes: 1138919.3.1819_8.peg or 1138919.3.865_5.peg

7. cysteine synthase (Thiosulfate), EC 2.5.1.47
   O-Acetyl-L-serine + Reduced thioredoxin + thiosulfate(2-) <-> Acetate + L-cysteine + H+ + Sulfite + Oxidized thioredoxin  (cytosol)
   Genes: OKE_RS10325

8. L-methionine-S-oxide reductase, reversible, EC 1.8.4.13, 1.8.4.14
   L-Methionine Sulfoxide + Reduced thioredoxin <-> H2O + L-methionine + Oxidized thioredoxin  (cytosol)
   Genes: OKE_RS17060 or OKE_RS09410

9. Methionine Adenosyltransferase, EC 2.5.1.6
   ATP + H2O + L-methionine -> S-Adenosyl-L-methionine + phosphate + Diphosphate  (cytosol)
   Genes: OKE_RS18810

10. 5 methyltetrahydropteroyltriglutamate homocysteine S methyltransferase, EC 2.1.1.14
   5 Methyltetrahydropteroyltri L glutamate + L-homocysteine -> L-methionine + Tetrahydropteroyltri L glutamate  (cytosol)
   Genes: 1138919.3.1596_20.peg

11. Serine acetyltransferase (EC 2.3.1.30)
   Acetyl-CoA + L-serine -> O-Acetyl-L-serine + CoA  (cytosol)
   Genes: 1138919.3.1812_3.peg or 1138919.3.2291_2.peg or 1138919.3.2311_1.peg

12. L-Serine Ammonia-Lyase Ec:4.3.1.17
   L-serine -> Ammonium + Pyruvate  (cytosol)
   Genes: OKE_RS06490 and OKE_RS06495

Subsystem: Methionine and cysteine metabolism